One subsystem of GCF_018458805.1 (pascalaldo/bigg_models_data), a genome-scale metabolic model of an organism or community that the file does not name: 6 reactions and 5 genes.
The model file names no subsystems; reactions are grouped by the subsystem or pathway that their identifiers have in BiGG, VMH, KEGG or MetaCyc, so a group may be only a fragment of its pathway.

1. Folate reductase, EC 1.5.1.3
   Folate + NADPH + H+ => 7,8-Dihydrofolate + NADP+  (cytosol)
   Genes: CLOINNGCF_018458805_06590

2. Formate-tetrahydrofolate ligase, EC 6.3.4.3
   ATP + Formate + 5,6,7,8-Tetrahydrofolate => 10-Formyltetrahydrofolate + ADP + Phosphate  (cytosol)
   Genes: CLOINNGCF_018458805_09085 or CLOINNGCF_018458805_16170

3. Methenyltetrahydrofolate cyclohydrolase, EC 1.5.1.15, 3.5.4.9
   H2O + 5,10-Methenyltetrahydrofolate <=> 10-Formyltetrahydrofolate + H+  (cytosol)
   Genes: CLOINNGCF_018458805_09085 or CLOINNGCF_018458805_16170

4. Glycolaldehyde dehydrogenase, EC 1.2.1.21
   Glycolaldehyde + H2O + NAD+ => Glycolate + 2 H+ + NADH  (cytosol)
   Genes: CLOINNGCF_018458805_18360

5. Methylenetetrahydrofolate dehydrogenase (NADP), EC 1.5.1.5
   5,10-Methylenetetrahydrofolate + NADP+ <=> 5,10-Methenyltetrahydrofolate + NADPH  (cytosol)
   Genes: CLOINNGCF_018458805_16170

6. 5 10 methylenetetrahydrofolatereductase  NADPH, EC 1.5.1.20
   2 H+ + 5,10-Methylenetetrahydrofolate + NADPH => 5-Methyltetrahydrofolate + NADP+  (cytosol)
   Genes: CLOINNGCF_018458805_04550

Genes: CLOINNGCF_018458805_06590, CLOINNGCF_018458805_09085, CLOINNGCF_018458805_16170, CLOINNGCF_018458805_18360, CLOINNGCF_018458805_04550

Subsystem: Folate Metabolism